Lactobacillus paracasei subsp. paracasei Lpp221 (Tjmoutinho/Lactobacillus): Citrate cycle (TCA cycle)
Organism: Lacticaseibacillus paracasei subsp. paracasei Lpp221
3 reactions and 2 genes.
The model file names no subsystems; reactions are grouped by the subsystem or pathway that their identifiers have in BiGG, VMH, KEGG or MetaCyc, so a group may be only a fragment of its pathway.

1. (S)-malate hydro-lyase (fumarate-forming), EC 4.2.1.2
   L-Malate <-> H2O + Fumarate  (cytosol)
   Genes: 1256209_._3_._peg_._1880

2. 3-Carboxy-1-hydroxypropyl-ThPP:lipoamde, EC 1.2.4.2
   Lipoamide + 3-Carboxy-1-hydroxypropyl-ThPP <-> TPP + S-Succinyldihydrolipoamide  (cytosol)
   Genes: 1256209_._3_._peg_._405

3. 2-Oxoglutarate:Thiamin diphosphate 2-oxidoreductase(decarboxylating, EC 1.2.4.2
   2-Oxoglutarate + TPP + H+ -> CO2 + 3-Carboxy-1-hydroxypropyl-ThPP  (cytosol)
   Genes: 1256209_._3_._peg_._405

Genes: 1256209_._3_._peg_._405, 1256209_._3_._peg_._1880